# Selenocompound metabolism - Geobacillus thermoleovorans CCB_US3_UF5
KEGG pathway gte00450
Organism: Geobacillus thermoleovorans CCB_US3_UF5 (Prokaryotes > Bacteria > Bacilli > Geobacillus)
Projected from a reference pathway through KEGG orthologs, so not all of it need apply to this organism.
Only part of this genome's gene assignments is listed here.
Class: Metabolism > Metabolism of other amino acids

## Reactions
- L-Selenocystathionine => Selenohomocysteine. L-Selenocystathionine + H2O <=> Selenohomocysteine + Ammonia + Pyruvate (R04941, EC 4.4.1.13). Catalysed by cysteine-S-conjugate beta-lyase: GTCCBUS3UF5_10310; cysteine-S-conjugate beta-lyase: GTCCBUS3UF5_32830.
